One subsystem of Path2Models BMID000000142245, a genome-scale metabolic model of Chlamydia trachomatis IU824: 3 reactions and 3 genes.
The model assigns no subsystems; reactions are grouped by the KEGG pathway of their KEGG reaction, so a group may be only a fragment of its pathway. Arrows are two-way because the pipeline did not curate directions.

reaction | equation | compartment | EC | gene rule | PMID
UDP-N-acetylmuramoyl-L-alanine:D-glutamate ligase(ADP-forming) | H(+) + ADP + phosphate + UDP-N-acetylmuramoyl-L-alanyl-D-glutamate(4-) ⇌ UDP-N-acetylmuramoyl-L-alaninate(3-) + ATP + D-glutamate | intracellular | 6.3.2.9 | BN197_7681 or MetaCyc_GJU4_807_MONOMER | -
glutamate racemase | L-glutamate ⇌ D-glutamate | intracellular | 5.1.1.3 | - | -
UDP-N-acetylmuramate:L-alanine ligase (ADP-forming) | H(+) + UDP-N-acetylmuramoyl-L-alaninate(3-) + ADP + phosphate ⇌ ATP + L-alanine zwitterion + UDP-N-acetyl-alpha-D-muramate | intracellular | 6.3.2.8 | MetaCyc_GJU4_811_MONOMER | -

Subsystem: D-Glutamine and D-glutamate metabolism